Pentose and glucuronate interconversions in an organism or community that the file does not name
Subsystem of MegaModel for ASV00001;seqs=10697401;samples=1978 from 2 members (ModelSEED/MicrobiomeNotebooks), a genome-scale metabolic model of an organism or community that the file does not name. It holds 3 reactions and 2 genes.
The model file names no subsystems; reactions are grouped by the subsystem or pathway that their identifiers have in BiGG, VMH, KEGG or MetaCyc, so a group may be only a fragment of its pathway.

- L-arabinitol + NADP+ <-> L-arabinose + H+ + NADPH in the cytosol. L-arabinitol:NADP oxidoreductase (EC 1.1.1.21), encoded by ADH70_RS03790. MetaNetX MNXR757.
- L-xylulose + ATP <-> L-Xylulose 1-phosphate + ADP + H+ in the cytosol. Rhamnulokinase (EC 2.7.1.5), encoded by ADH70_RS13850. MetaNetX MNXR73818.
- H2O + 2 NAD+ + UDPglucose <-> 3 H+ + 2 NADH + UDP-D-glucuronate in the cytosol. UDPglucoseNAD+ oxidoreductase (EC 1.1.1.22), no gene assigned. MetaNetX MNXR70030.

Genes: ADH70_RS03790, ADH70_RS13850